Fatty acid activation in an organism or community that the file does not name
Subsystem of BC07_35 (blhansen/GEM_method_review), a genome-scale metabolic model of an organism or community that the file does not name. It holds 10 reactions and 7 genes.
The model file names no subsystems; reactions are grouped by the subsystem or pathway that their identifiers have in BiGG, VMH, KEGG or MetaCyc, so a group may be only a fragment of its pathway.

- ATP(4-) + coenzyme A(4-) + pentadecanoic acid <-> AMP(2-) + diphosphate(3-) + pentadecanoyl Coenzyme A in the cytoplasm. fatty-acid--CoA ligase, encoded by HGNC:3571 or HGNC:3569 or HGNC:3570 or HGNC:3570 or HGNC:16496 or HGNC:16496.
- ATP(4-) + coenzyme A(4-) + margarate <-> AMP(2-) + heptadecanoyl coa + diphosphate(3-) in the cytoplasm. fatty-acid--CoA ligase, encoded by HGNC:3571 or HGNC:3569 or HGNC:3570 or HGNC:3570 or HGNC:16496 or HGNC:16496.
- ATP(4-) + coenzyme A(4-) + trans-vaccenate <-> AMP(2-) + (11E)-octadecenoyl-CoA(4-) + diphosphate(3-) in the cytoplasm. fatty-acid--CoA ligase, encoded by HGNC:3569.
- ATP(4-) + coenzyme A(4-) + linoleate <-> AMP(2-) + linoleoyl-CoA + diphosphate(3-) in the cytoplasm. fatty-acid--CoA ligase (EC 6.2.1.3), encoded by HGNC:24174 or HGNC:3569 or HGNC:3570 or HGNC:3571.
- ATP(4-) + coenzyme A(4-) + gamma-linolenate <-> AMP(2-) + gamma-linolenoyl-CoA(4-) + diphosphate(3-) in the cytoplasm. fatty-acid--CoA ligase, encoded by HGNC:16496 or HGNC:16526 or HGNC:24174 or HGNC:3569 or HGNC:3570 or HGNC:3571.
- ATP(4-) + coenzyme A(4-) + all-cis-5,8,11,14,17-icosapentaenoate <-> AMP(2-) + diphosphate(3-) + (5Z,8Z,11Z,14Z,17Z)-icosapentaenoyl-CoA(4-) in the cytoplasm. fatty-acid--CoA ligase, encoded by HGNC:3569 or HGNC:16496.
- ATP(4-) + coenzyme A(4-) + (6Z,9Z,12Z,15Z,18Z,21Z)-tetracosahexaenoate <-> AMP(2-) + diphosphate(3-) + (6Z,9Z,12Z,15Z,18Z,21Z)-tetracosahexaenoyl-CoA(4-) in the cytoplasm. fatty-acid--CoA ligase, encoded by HGNC:3569 or HGNC:16496.
- ATP(4-) + coenzyme A(4-) + palmitoleate -> AMP(2-) + (E)-hexadec-2-enoyl-CoA(4-) + diphosphate(3-) in the cytoplasm. fatty-acid--CoA ligase (hexadecenoate), encoded by HGNC:24174 or HGNC:3569.
- arachidonate + ATP(4-) + coenzyme A(4-) -> AMP(2-) + arachidonoyl-CoA(4-) + diphosphate(3-) in the cytoplasm. fatty-acid--CoA ligase (EC 6.2.1.15), encoded by HGNC:3570 or HGNC:3570 or HGNC:3569 or HGNC:3571 or HGNC:3571 or HGNC:16496 or HGNC:16496.
- ATP(4-) + butyrate + coenzyme A(4-) -> AMP(2-) + butyryl-CoA(4-) + diphosphate(3-) in the mitochondrion. fatty-acid--CoA ligase (butanoate, n-C4:0), mitochondrial (EC 6.2.1.2), encoded by HGNC:18049.